Styrene degradation in Escherichia coli O157:H7 str. Sakai
Subsystem of Path2Models BMID000000141309, a genome-scale metabolic model of Escherichia coli O157:H7 str. Sakai. It holds 3 reactions and 4 genes.
The model assigns no subsystems; reactions are grouped by the KEGG pathway of their KEGG reaction, so a group may be only a fragment of its pathway. Arrows are two-way because the pipeline did not curate directions.

1. acrylamide hydro-lyase, EC 4.2.1.66, 4.2.1.84
   H2O + acrylonitrile <=> acrylamide  (intracellular)
   KEGG R05379

2. R05551, EC 3.5.1.4, 3.5.1.49
   H2O + acrylamide <=> acrylate + NH4(+)  (intracellular)
   Genes: MetaCyc_GJFA_659_MONOMER or MetaCyc_GJFA_3642_MONOMER or MetaCyc_GJFA_3885_MONOMER or MetaCyc_GJFA_5172_MONOMER
   KEGG R05551

3. Acrylonitrile aminohydrolase, EC 3.5.5.1, 3.5.5.5, 3.5.5.7
   H(+) + 2 H2O + acrylonitrile <=> H(+) + acrylate + NH4(+)  (intracellular)
   KEGG R05358

Genes: MetaCyc_GJFA_659_MONOMER, MetaCyc_GJFA_3642_MONOMER, MetaCyc_GJFA_3885_MONOMER, MetaCyc_GJFA_5172_MONOMER